Cardiolipin Biosynthesis CL(18:2(9Z,12Z)/16:0/22:5(7Z,10Z,13Z,16Z,19Z)/16:0) (SMP0071179, PW072195)

Organism: Mus musculus
Category: Metabolic
Propagated by homology from PW030160

Reactions:
1. NADH + Dihydroxyacetone phosphate + Hydrogen Ion => NAD + Glycerol 3-phosphate; catalysed by Glycerol-3-phosphate dehydrogenase [NAD(+)], cytoplasmic (Gpd1)
2. Linoleoyl-CoA + Glycerol 3-phosphate => Coenzyme A + LPA(18:2(9Z,12Z)/0:0); catalysed by Glycerol-3-phosphate acyltransferase 1, mitochondrial (Gpam)
3. Palmityl-CoA + LPA(18:2(9Z,12Z)/0:0) => Coenzyme A + PA(18:2(9Z,12Z)/16:0); catalysed by 1-acyl-sn-glycerol-3-phosphate acyltransferase epsilon (Agpat5)
4. Transport: PA(18:2(9Z,12Z)/16:0) [Mitochondrial Outer Membrane] => PA(18:2(9Z,12Z)/16:0) [Mitochondrial Inner Membrane]
5. Cytidine triphosphate + PA(18:2(9Z,12Z)/16:0) => CDP-DG(18:2(9Z,12Z)/16:0) + Pyrophosphate; catalysed by Phosphatidate cytidylyltransferase 2 (Cds2); EC 2.7.7.41
6. CDP-DG(18:2(9Z,12Z)/16:0) + Glycerol 3-phosphate => Cytidine monophosphate + PGP(18:2(9Z,12Z)/16:0); catalysed by CDP-diacylglycerol--glycerol-3-phosphate 3-phosphatidyltransferase, mitochondrial (Pgs1); EC 2.7.8.5
7. Water + PGP(18:2(9Z,12Z)/16:0) => PG(18:2(9Z,12Z)/16:0) + Phosphate; catalysed by Phosphatidylglycerophosphatase and protein-tyrosine phosphatase 1 (Ptpmt1)
8. PG(18:2(9Z,12Z)/16:0) + CDP-DG(22:5(7Z,10Z,13Z,16Z,19Z)/16:0) => Cytidine monophosphate + CL(18:2(9Z,12Z)/16:0/22:5(7Z,10Z,13Z,16Z,19Z)/16:0); catalysed by Cardiolipin synthase (CMP-forming) (Crls1)

Linked pathways:
Glycolysis via Dihydroxyacetone phosphate

Proteins:
Glycerol-3-phosphate acyltransferase 1, mitochondrial (Gpam, Q61586); Phosphatidylglycerophosphatase and protein-tyrosine phosphatase 1 (Ptpmt1, Q66GT5); CDP-diacylglycerol--glycerol-3-phosphate 3-phosphatidyltransferase, mitochondrial (Pgs1, Q8BHF7); Phosphatidate cytidylyltransferase 2 (Cds2, Q99L43); 1-acyl-sn-glycerol-3-phosphate acyltransferase epsilon (Agpat5, Q9D1E8); Cardiolipin synthase (CMP-forming) (Crls1, Q80ZM8); Glycerol-3-phosphate dehydrogenase [NAD(+)], cytoplasmic (Gpd1, P13707)

Metabolites:
CDP-DG(18:2(9Z,12Z)/16:0); CDP-DG(22:5(7Z,10Z,13Z,16Z,19Z)/16:0); CL(18:2(9Z,12Z)/16:0/22:5(7Z,10Z,13Z,16Z,19Z)/16:0); Coenzyme A; Cytidine monophosphate; Cytidine triphosphate; Dihydroxyacetone phosphate; Glycerol 3-phosphate; Hydrogen Ion; LPA(18:2(9Z,12Z)/0:0); Linoleoyl-CoA; NAD; NADH; PA(18:2(9Z,12Z)/16:0); PG(18:2(9Z,12Z)/16:0); PGP(18:2(9Z,12Z)/16:0); Palmityl-CoA; Phosphate; Pyrophosphate; Water

Description:
Cardiolipin (CL) is an important component of the inner mitochondrial membrane where it constitutes about 20% of the total lipid composition. It is essential for the optimal function of numerous enzymes that are involved in mitochondrial energy metabolism (Wikipedia). Cardiolipin biosynthesis occurs mainly in the mitochondria, but there also exists an alternative synthesis route for CDP-diacylglycerol that takes place in the endoplasmic reticulum. This second route may supplement this pathway. All membrane-localized enzymes are coloured dark green in the image. First, dihydroxyacetone phosphate (or glycerone phosphate) from glycolysis is used by the cytosolic enzyme glycerol-3-phosphate dehydrogenase [NAD(+)] to synthesize sn-glycerol 3-phosphate. Second, the mitochondrial outer membrane enzyme glycerol-3-phosphate acyltransferase esterifies an acyl-group to the sn-1 position of sn-glycerol 3-phosphate to form 1-acyl-sn-glycerol 3-phosphate (lysophosphatidic acid or LPA). Third, the enzyme 1-acyl-sn-glycerol-3-phosphate acyltransferase converts LPA into phosphatidic acid (PA or 1,2-diacyl-sn-glycerol 3-phosphate) by esterifying an acyl-group to the sn-2 position of the glycerol backbone. PA is then transferred to the inner mitochondrial membrane to continue cardiolipin synthesis. Fourth, magnesium-dependent phosphatidate cytidylyltransferase catalyzes the conversion of PA into CDP-diacylglycerol. Fifth, CDP-diacylglycerol--glycerol-3-phosphate 3-phosphatidyltransferase synthesizes phosphatidylglycerophosphate (PGP). Sixth, phosphatidylglycerophosphatase and protein-tyrosine phosphatase dephosphorylates PGP to form phosphatidylglycerol (PG). Last, cardiolipin synthase catalyzes the synthesis of cardiolipin by transferring a phosphatidyl group from a second CDP-diacylglycerol to PG. It requires a divalent metal cation cofactor.

References:
PMID 22409430